Unassigned in Achromobacter xylosoxidans NBRC 15126 = ATCC 27061
Subsystem of AGORA 1.03 Achromobacter xylosoxidans NBRC 15126 = ATCC 27061, a genome-scale metabolic model of Achromobacter xylosoxidans NBRC 15126 = ATCC 27061. It holds 6 reactions and 12 genes.

- ATP + proton + propionate => Propinol adenylate + Diphosphate in the cytosol. Propanoate:CoA ligase (AMP-forming) irreversible, encoded by g.208127.CDS.1473 or g.208127.CDS.1588 or g.208127.CDS.2550.
- Propinol adenylate + Coenzyme A <=> AMP + proton + Propanoyl-CoA in the cytosol. Propinol Adenylate:Coa Ligase (AMP-Forming) Ec:6.2.1.17 Ec:6.2.1.1, encoded by g.208127.CDS.1473 or g.208127.CDS.2550 or g.208127.CDS.1588.
- D-Glyceraldehyde + Water + Nicotinamide adenine dinucleotide <=> D-glycerate + 2 proton + Nicotinamide adenine dinucleotide - reduced in the cytosol. D-Glyceraldehyde:NAD+ Oxidoreductase Ec:1.2.1.3, encoded by g.208127.CDS.28 or g.208127.CDS.5375 or g.208127.CDS.2011 or g.208127.CDS.5981 or g.208127.CDS.2846.
- ATP + D-glycerate => 3-Phospho-D-glycerate + ADP + proton in the cytosol. ATP:(R)-Glycerate 3-Phosphotransferase Ec:2.7.1.31, encoded by g.208127.CDS.27 or g.208127.CDS.4270.
- Isocitrate + Nicotinamide adenine dinucleotide phosphate <=> oxalatosuccinate(3-) + proton + Nicotinamide adenine dinucleotide phosphate - reduced in the cytosol. Isocitrate:NADP+ Oxidoreductase (Decarboxylating) Ec:1.1.1.42, encoded by g.208127.CDS.2946 or g.208127.CDS.1073.
- oxalatosuccinate(3-) + proton => 2-Oxoglutarate + carbon dioxide in the cytosol. Oxalosuccinate:NADP+ Oxidoreductase (Decarboxylating) Ec:1.1.1.42, encoded by g.208127.CDS.1073 or g.208127.CDS.2946.